Pyruvate metabolism in Lentilactobacillus parabuchneri
Subsystem of Lactobacillus parabuchneri strain FAM23163 (Tjmoutinho/Lactobacillus), a genome-scale metabolic model of Lentilactobacillus parabuchneri. It holds 12 reactions and 17 genes.
The model file names no subsystems; reactions are grouped by the subsystem or pathway that their identifiers have in BiGG, VMH, KEGG or MetaCyc, so a group may be only a fragment of its pathway.

- 2 Cytochrome c3+ + D-Lactate ⇌ Pyruvate + 2 H+ + 2 Cytochrome c2+ in the cytosol. (R)-Lactate:ferricytochrome-c 2-oxidoreductase (EC 1.1.2.4), encoded by 152331_._29_._peg_._2195 or 152331_._29_._peg_._536.
- O2 + Phosphate + Pyruvate + H+ → CO2 + H2O2 + Acetylphosphate in the cytosol. Pyruvate:oxygen 2-oxidoreductase (phosphorylating) (EC 1.2.3.3), encoded by 152331_._29_._peg_._2326 or 152331_._29_._peg_._631.
- PPi + Acetate ⇌ Phosphate + Acetylphosphate in the cytosol. diphosphate:acetate phosphotransferase (EC 2.7.2.12), encoded by 152331_._29_._peg_._344 or 152331_._29_._peg_._498.
- NAD + D-Lactate ⇌ NADH + Pyruvate + H+ in the cytosol. (R)-Lactate:NAD+ oxidoreductase (EC 1.1.1.28), encoded by (152331_._29_._peg_._2195 or 152331_._29_._peg_._536) or (152331_._29_._peg_._2195 or 152331_._29_._peg_._536).
- 2 Cytochrome c3+ + L-Lactate ⇌ Pyruvate + 2 H+ + 2 Cytochrome c2+ in the cytosol. (S)-Lactate:ferricytochrome-c 2-oxidoreductase (EC 1.1.2.3), encoded by 152331_._29_._peg_._1675 or 152331_._29_._peg_._541 or 152331_._29_._peg_._544.
- ATP + Phosphate + Pyruvate ⇌ PPi + AMP + Phosphoenolpyruvate + 2 H+ in the cytosol. ATP:pyruvate,phosphate phosphotransferase (EC 2.7.9.1), encoded by 152331_._29_._peg_._1365.
- Phosphate + Oxaloacetate + H+ ⇌ H2O + CO2 + Phosphoenolpyruvate in the cytosol. phosphate:oxaloacetate carboxy-lyase (adding phosphate;phosphoenolpyruvate-forming) (EC 4.1.1.31), encoded by 152331_._29_._peg_._2340.
- Oxaloacetate + H+ → CO2 + Pyruvate in the cytosol. oxaloacetate carboxy-lyase (pyruvate-forming) (EC 1.1.1.38, 1.1.1.40, 4.1.1.112), encoded by 152331_._29_._peg_._2095.
- H2O + NAD + L-Lactaldehyde ⇌ NADH + 2 H+ + L-Lactate in the cytosol. (S)-lactaldehyde:NAD+ oxidoreductase (EC 1.2.1.-, 1.2.1.21, 1.2.1.22), encoded by 152331_._29_._peg_._2351.
- L-Lactate ⇌ Formate + Acetaldehyde in the cytosol. (S)-lactate acetaldehyde-lyase (formate-forming) (EC 4.1.2.36), encoded by 152331_._29_._peg_._1565 or 152331_._29_._peg_._776.
- NAD + L-Malate → NADH + CO2 + Pyruvate in the cytosol. (S)-malate:NAD+ oxidoreductase (decarboxylating) (EC 1.1.1.38, 1.1.1.39), encoded by 152331_._29_._peg_._958.
- (R)-S-Lactoylglutathione ⇌ GSH + 2-Oxopropanal in the cytosol. (R)-S-Lactoylglutathione methylglyoxal-lyase (isomerizing) (EC 4.4.1.5), encoded by 152331_._29_._peg_._989.